One subsystem of Model Exported from COBRA Toolbox (emilpaulitz/PCM), a genome-scale metabolic model of an organism or community that the file does not name: 12 reactions and 1 gene.

reaction | equation | compartment | EC | gene rule | PMID
sucrose glucohydrolase | H2O, water + Sucrose + 0.448197 prot_standard -> Glucose + D-Fructose | chloroplast | 3.2.1.10, 3.2.1.20, 3.2.1.26, 3.2.1.48 | - | -
galactosylglycerol galactohydrolase | H2O, water + 3-beta-D-Galactosyl-sn-glycerol + 0.448197 prot_standard -> Glycerol + D-Galactose | chloroplast | 3.2.1.22 | - | -
D-galactose 1-epimerase; | D-Galactose + 0.448197 prot_standard -> alpha-D-Galactose | chloroplast | 5.1.3.3 | - | -
ATP:alpha-D-galactose 1-phosphotransferase | Adenosine 5-triphosphate + H+, proton + alpha-D-Galactose + 0.448197 prot_standard -> Adenosine 5-diphosphate + alpha-D-Galactose 1-phosphate | chloroplast | 2.7.1.6 | - | -
ATP:alpha-D-galactose 1-phosphotransferase (reversible) | Adenosine 5-diphosphate + alpha-D-Galactose 1-phosphate + 0.448197 prot_standard -> Adenosine 5-triphosphate + H+, proton + alpha-D-Galactose | chloroplast | 2.7.1.6 | - | -
UTP:alpha-D-galactose-1-phosphate uridylyltransferase (reversible) | Diphosphate, Pyrophosphate + UDP-alpha-D-galactose + H+, proton + 0.448197 prot_standard -> Uridine triphosphate + alpha-D-Galactose 1-phosphate | chloroplast | 2.7.7.10, 2.7.7.64 | - | -
UTP:alpha-D-galactose-1-phosphate uridylyltransferase | Uridine triphosphate + alpha-D-Galactose 1-phosphate + 0.448197 prot_standard -> Diphosphate, Pyrophosphate + UDP-alpha-D-galactose + H+, proton | chloroplast | 2.7.7.10, 2.7.7.64 | - | -
UDP-glucose:alpha-D-galactose-1-phosphate uridylyltransferase (reversible) | UDP-alpha-D-galactose + 2 H+, proton + Glucose 1-phosphate + 0.448197 prot_standard -> UDP-Glucose + alpha-D-Galactose 1-phosphate | chloroplast | 2.7.7.12 | - | -
UDP-glucose:alpha-D-galactose-1-phosphate uridylyltransferase | UDP-Glucose + alpha-D-Galactose 1-phosphate + 0.448197 prot_standard -> UDP-alpha-D-galactose + 2 H+, proton + Glucose 1-phosphate | chloroplast | 2.7.7.12 | - | -
alpha-D-Glucose 1-phosphate 1,6-phosphomutase | 2 H+, proton + Glucose 1-phosphate + 0.116747 prot_G01360 -> alpha-D-Glucose 6-phosphate | chloroplast | 5.4.2.2 | ATAre_1_5G49760 | -
alpha-D-Glucose 1-phosphate 1,6-phosphomutase (reversible) | alpha-D-Glucose 6-phosphate + 0.0396001 prot_G01360 -> 2 H+, proton + Glucose 1-phosphate | chloroplast | 5.4.2.2 | ATAre_1_5G49760 | -
D-galactose 1-epimerase; (reversible) | alpha-D-Galactose + 0.448197 prot_standard -> D-Galactose | chloroplast | 5.1.3.3 | - | -

Subsystem: Galactose metabolism